Lactobacillus jensenii 115-3-CHN (Tjmoutinho/Lactobacillus): Drug metabolism - cytochrome P450
Organism: Lactobacillus jensenii
3 reactions and 4 genes.
The model file names no subsystems; reactions are grouped by the subsystem or pathway that their identifiers have in BiGG, VMH, KEGG or MetaCyc, so a group may be only a fragment of its pathway.

1. 4-hydroxy-5-phenyltetrahydro-1,3-oxazin-2-one:NAD+ oxidoreductase (rxn11838_c), EC 1.1.1.1
   NAD + 4-Hydroxy-5-phenyltetrahydro-1,3-oxazin-2-one <-> NADH + H+ + 5-Phenyl-1,3-oxazinane-2,4-dione  (cytosol)
   Genes: 575605_._3_._peg_._557 or 575605_._3_._peg_._558 or 575605_._3_._peg_._559 or 575605_._3_._peg_._750

2. alcophosphamide:NAD+ oxidoreductase (rxn11809_c), EC 1.1.1.1
   NADH + H+ + Aldophosphamide <-> NAD + Alcophosphamide  (cytosol)
   Genes: 575605_._3_._peg_._557 or 575605_._3_._peg_._558 or 575605_._3_._peg_._559 or 575605_._3_._peg_._750

3. 2-phenyl-1,3-propanediol monocarbamate:NAD+ oxidoreductase (rxn11834_c), EC 1.1.1.1
   NAD + 2-Phenyl-1,3-propanediol monocarbamate <-> NADH + H+ + 3-Carbamoyl-2-phenylpropionaldehyde  (cytosol)
   Genes: 575605_._3_._peg_._557 or 575605_._3_._peg_._558 or 575605_._3_._peg_._559 or 575605_._3_._peg_._750

Genes: 575605_._3_._peg_._557, 575605_._3_._peg_._558, 575605_._3_._peg_._559, 575605_._3_._peg_._750